blankName (saracardoso/Metabolic_Models): Beta-alanine metabolism
Organism: Homo sapiens
13 reactions and 19 genes.

1. MAR04078, EC 1.5.3.17
   H2O + O2 + spermine -> 3-amino-propanal + H2O2 + spermidine  (cytosol)
   Genes: SMOX Closed in the default model.

2. MAR04079, EC 1.2.1.3
   3-amino-propanal + H2O + NADP+ -> beta-alanine + 2 H+ + NADPH  (cytosol)
   Genes: ALDH3A2 or ALDH2 or ALDH1B1 or ALDH9A1 or ALDH7A1 Closed in the default model.

3. MAR04425, EC 6.3.2.11
   ATP + beta-alanine + histidine -> AMP + carnosine + H+ + PPi  (cytosol)
   Genes: CARNS1
   Evidence: PMID 448355, 487087

4. MAR04427, EC 3.4.13.3, 3.4.13.20
   carnosine + H2O -> beta-alanine + histidine  (cytosol)
   Genes: CNDP2 or CNDP1
   Evidence: PMID 2334521, 4026801

5. MAR07993, EC 1.2.1.3
   3-amino-propanal + H2O + NAD+ -> beta-alanine + 2 H+ + NADH  (cytosol)
   Genes: ALDH3A2 or ALDH2 or ALDH1B1 or ALDH9A1 or ALDH7A1 Closed in the default model.

6. MAR07991
   H2O + O2 + spermidine -> 1,3-diaminopropane + 4-aminobutanal + H2O2  (cytosol)

7. MAR07992, EC 1.4.3.6, 1.4.3.21, 1.4.3.22
   1,3-diaminopropane + H2O + O2 -> 3-amino-propanal + H+ + H2O2 + NH3  (cytosol)
   Genes: AOC1 or AOC3 or AOC2 Closed in the default model.

8. 1, 3-Diaminopropane:Oxygen Oxidoreductase (Deaminating) (MAR00039), EC 1.4.3.6
   1,3-diaminopropane + H2O + O2 -> 3-amino-propanal + H2O2 + NH4+  (cytosol)
   Genes: AOC1 or AOC3 or AOC2
   Evidence: PMID 15035803, 8920635, 9653080 Closed in the default model.

9. MAR04689
   4-aminobutanal + H2O + NAD+ -> 4-aminobutyrate + 2 H+ + NADH  (cytosol)
   Genes: ALDH9A1

10. MAR04174, EC 4.1.1.11, 4.1.1.15
   aspartate + H+ -> beta-alanine + CO2  (cytosol)
   Genes: GAD1 or GAD2
   Evidence: PMID 10411630, 12887686, 1516767, 2878977, 6387051, 6707648

11. MAR04330, EC 2.6.1.55, 2.6.1.19
   3-oxopropanoate + glutamate -> AKG + beta-alanine  (mitochondria)
   Genes: ABAT
   Evidence: PMID 10447691, 23842, 3113494, 3132542, 4154214, 4719123, 7851425 Closed in the default model.

12. MAR04347, EC 3.5.1.6
   3-ureidopropionate + H+ + H2O -> beta-alanine + CO2 + NH3  (cytosol)
   Genes: UPB1
   Evidence: PMID 10542323, 15638804, 3678231 Closed in the default model.

13. MAR04735, EC 4.2.1.17
   acrylyl-CoA + H2O <-> 3-hydroxypropionyl-CoA  (mitochondria)
   Genes: HADHA and EHHADH and ECHS1
   Evidence: PMID 10671535